A KEGG organism pathway
Organism: Anaplasma phagocytophilum Dog2 (Prokaryotes > Bacteria > Alphaproteobacteria > Anaplasma)
Derived from the reference map by orthology, which does not show that the pathway is active here.

Reaction sequence 1 (genes listed for only part of it)
1. L-Glutamate => L-Glutamyl-tRNA(Glu). tRNA(Glu) + L-Glutamate + ATP <=> L-Glutamyl-tRNA(Glu) + Diphosphate + AMP (R05578, EC 6.1.1.17). Catalysed by glutamyl-tRNA synthetase: YYY_02030, YYY_00350.
2. L-Glutamyl-tRNA(Glu) => (S)-4-Amino-5-oxopentanoate. Reaction R04109. No gene is listed for this step.
3. (S)-4-Amino-5-oxopentanoate => 5-Aminolevulinate. Reaction R02272. No gene is listed for this step.
4. 5-Aminolevulinate => Porphobilinogen. 2 5-Aminolevulinate <=> Porphobilinogen + 2 H2O (R00036, EC 4.2.1.24). Catalysed by porphobilinogen synthase: YYY_03930.
5. Porphobilinogen => Hydroxymethylbilane. 4 Porphobilinogen + H2O <=> Hydroxymethylbilane + 4 Ammonia (R00084, EC 2.5.1.61). Catalysed by hydroxymethylbilane synthase: YYY_03505.
6. Hydroxymethylbilane => Uroporphyrinogen III. Hydroxymethylbilane <=> Uroporphyrinogen III + H2O (R03165, EC 4.2.1.75). Catalysed by uroporphyrinogen-III synthase: YYY_01720.
7. Uroporphyrinogen III => Coproporphyrinogen III. Uroporphyrinogen III <=> Coproporphyrinogen III + 4 CO2 (R03197, EC 4.1.1.37). Catalysed by uroporphyrinogen decarboxylase: YYY_00100.
8. Coproporphyrinogen III => Protoporphyrinogen IX. Coproporphyrinogen III + Oxygen <=> Protoporphyrinogen IX + 2 CO2 + 2 H2O (R03220, EC 1.3.3.3). Catalysed by coproporphyrinogen III oxidase: YYY_02095.
9. Protoporphyrinogen IX => Protoporphyrin. Protoporphyrinogen IX + 3 Acceptor <=> Protoporphyrin + 3 Reduced acceptor (R12605, EC 1.3.99.-). Catalysed by protoporphyrinogen IX oxidase: YYY_06120.
10. Protoporphyrin => Heme. Protoporphyrin + Fe2+ <=> Heme + 2 H+ (R00310, EC 4.98.1.1). Catalysed by protoporphyrin/coproporphyrin ferrochelatase: YYY_01265.

Further reactions
  Coproporphyrin III => Fe-coproporphyrin III. Fe-coproporphyrin III + 2 H+ <=> Coproporphyrin III + Fe2+ (R11329, EC 4.99.1.9). Catalysed by protoporphyrin/coproporphyrin ferrochelatase: YYY_01265.
  Glycine => 5-Aminolevulinate. Succinyl-CoA + Glycine <=> 5-Aminolevulinate + CoA + CO2 (R00830, EC 2.3.1.37). Catalysed by 5-aminolevulinate synthase: YYY_05815.
  Uroporphyrinogen I => Coproporphyrinogen I. Uroporphyrinogen I <=> Coproporphyrinogen I + 4 CO2 (R04972, EC 4.1.1.37). Catalysed by uroporphyrinogen decarboxylase: YYY_00100.
  Heme => Heme O. Heme + H2O + trans,trans-Farnesyl diphosphate <=> Heme O + Diphosphate (R07411, EC 2.5.1.141). Catalysed by heme o synthase: YYY_05030.
  Heme O => Heme A. Heme O + H2O + 2 Acceptor <=> Heme A + 2 Reduced acceptor (R07412, EC 1.17.99.9). Catalysed by heme a synthase: YYY_00615.

Name of this pathway: Porphyrin metabolism - Anaplasma phagocytophilum Dog2
KEGG pathway apd00860
Class: Metabolism > Metabolism of cofactors and vitamins
